# Metabolic pathways - Termitidicoccus mucosus (part 2 of 6)
KEGG pathway tmv01100
Organism: Termitidicoccus mucosus (Prokaryotes > Bacteria > Verrucomicrobiota > Termitidicoccus)
Derived from the reference map by orthology, which does not show that the pathway is active here.

## Threonine biosynthesis, aspartate => homoserine => threonine (module M00018, complete in this genome)
(4) L-Homoserine <=> O-Phospho-L-homoserine. ATP + L-Homoserine <=> ADP + O-Phospho-L-homoserine (R01771, EC 2.7.1.39). Catalysed by phosphoserine / homoserine phosphotransferase: thrH (OH491_00945).
(5) O-Phospho-L-homoserine <=> L-Threonine. O-Phospho-L-homoserine + H2O <=> L-Threonine + Orthophosphate (R01466, EC 4.2.3.1). Catalysed by threonine synthase: thrC (OH491_07935).

## Ornithine biosynthesis, glutamate => ornithine (module M00028, complete in this genome)
(1) L-Glutamate <=> N-Acetyl-L-glutamate. Acetyl-CoA + L-Glutamate <=> CoA + N-Acetyl-L-glutamate (R00259, EC 2.3.1.1). Catalysed by glutamate N-acetyltransferase / amino-acid N-acetyltransferase: OH491_14515; amino-acid N-acetyltransferase: argA (OH491_04890).
(2) N-Acetyl-L-glutamate <=> N-Acetyl-L-glutamate 5-phosphate. ATP + N-Acetyl-L-glutamate <=> ADP + N-Acetyl-L-glutamate 5-phosphate (R02649, EC 2.7.2.8). Catalysed by acetylglutamate kinase: argB (OH491_14510).
(3) N-Acetyl-L-glutamate 5-phosphate <=> N-Acetyl-L-glutamate 5-semialdehyde. N-Acetyl-L-glutamate 5-semialdehyde + Orthophosphate + NADP+ <=> N-Acetyl-L-glutamate 5-phosphate + NADPH + H+ (R03443, EC 1.2.1.38). Catalysed by N-acetyl-gamma-glutamyl-phosphate reductase: argC (OH491_08530).
(4) N-Acetyl-L-glutamate 5-semialdehyde <=> N-Acetylornithine. N-Acetylornithine + 2-Oxoglutarate <=> N-Acetyl-L-glutamate 5-semialdehyde + L-Glutamate (R02283, EC 2.6.1.11). Catalysed by acetylornithine/N-succinyldiaminopimelate aminotransferase: OH491_14505.
(5) N-Acetylornithine <=> L-Ornithine. N-Acetylornithine + L-Glutamate <=> L-Ornithine + N-Acetyl-L-glutamate (R02282, EC 2.3.1.35). Catalysed by glutamate N-acetyltransferase / amino-acid N-acetyltransferase: OH491_14515.

## Guanine ribonucleotide biosynthesis, IMP => GDP,GTP (module M00050, complete in this genome)
(1) IMP <=> Xanthosine 5'-phosphate. IMP + NAD+ + H2O <=> Xanthosine 5'-phosphate + NADH + H+ (R01130, EC 1.1.1.205). Catalysed by IMP dehydrogenase: OH491_07905.
(2) Xanthosine 5'-phosphate <=> GMP. ATP + Xanthosine 5'-phosphate + Ammonia <=> AMP + Diphosphate + GMP (R01230, EC 6.3.5.2). Catalysed by GMP synthase (glutamine-hydrolysing): OH491_12995, guaA (OH491_26015). Alternatively: ATP + Xanthosine 5'-phosphate + L-Glutamine + H2O <=> AMP + Diphosphate + GMP + L-Glutamate (R01231, EC 6.3.5.2). Catalysed by GMP synthase (glutamine-hydrolysing): OH491_12995, guaA.
(3) GMP <=> GDP. ATP + GMP <=> ADP + GDP (R00332, EC 2.7.4.8). Catalysed by guanylate kinase: OH491_12805.
(4) GDP <=> GTP. ATP + GDP <=> ADP + GTP (R00330, EC 2.7.4.6). Catalysed by nucleoside-diphosphate kinase: ndk.

## Pyrimidine ribonucleotide biosynthesis, UMP => UDP/UTP,CDP/CTP (module M00052, complete in this genome)
(1) UMP <=> UDP. ATP + UMP <=> ADP + UDP (R00158, EC 2.7.4.22). Catalysed by uridylate kinase: pyrH (OH491_25450).
(2) UDP <=> UTP. ATP + UDP <=> ADP + UTP (R00156, EC 2.7.4.6). Catalysed by nucleoside-diphosphate kinase: ndk.
(3) UTP <=> CTP. ATP + UTP + Ammonia <=> ADP + Orthophosphate + CTP (R00571, EC 6.3.4.2). Catalysed by CTP synthase: OH491_09220. Alternatively: ATP + UTP + L-Glutamine + H2O <=> ADP + Orthophosphate + CTP + L-Glutamate (R00573, EC 6.3.4.2). Catalysed by CTP synthase: OH491_09220.
(4) CTP <=> CDP. ATP + CDP <=> ADP + CTP (R00570, EC 2.7.4.6). Catalysed by nucleoside-diphosphate kinase: ndk.

## ADP-LDmanHep biosynthesis, sedoheptulose-7P => ADP-LDmanHep (module M00064, complete in this genome)
(1) Sedoheptulose 7-phosphate <=> D-glycero-beta-D-manno-Heptose 7-phosphate (R05645, EC 5.3.1.28). Catalysed by D-sedoheptulose 7-phosphate isomerase: OH491_16235, OH491_17315.
(2) D-glycero-beta-D-manno-Heptose 7-phosphate <=> D-glycero-beta-D-manno-Heptose 1,7-bisphosphate. ATP + D-glycero-beta-D-manno-Heptose 7-phosphate <=> ADP + D-glycero-beta-D-manno-Heptose 1,7-bisphosphate (R05646, EC 2.7.1.167). Catalysed by D-glycero-beta-D-manno-heptose-7-phosphate kinase: OH491_17065.
(3) D-glycero-beta-D-manno-Heptose 1,7-bisphosphate <=> D-glycero-beta-D-manno-Heptose 1-phosphate. D-glycero-beta-D-manno-Heptose 1,7-bisphosphate + H2O <=> D-glycero-beta-D-manno-Heptose 1-phosphate + Orthophosphate (R05647, EC 3.1.3.82). Catalysed by D-glycero-D-manno-heptose 1,7-bisphosphate phosphatase: OH491_25195.
(4) D-glycero-beta-D-manno-Heptose 1-phosphate <=> ADP-D-glycero-beta-D-manno-heptose. ATP + D-glycero-beta-D-manno-Heptose 1-phosphate <=> Diphosphate + ADP-D-glycero-beta-D-manno-heptose (R05644, EC 2.7.7.70). Catalysed by D-glycero-beta-D-manno-heptose 1-phosphate adenylyltransferase: OH491_09865, rfaE2 (OH491_16245).
(5) ADP-D-glycero-beta-D-manno-heptose <=> ADP-L-glycero-beta-D-manno-heptose (R05176, EC 5.1.3.20). Catalysed by ADP-L-glycero-D-manno-heptose 6-epimerase: rfaD (OH491_14625), rfaD (OH491_16240).

## Citrate cycle, second carbon oxidation, 2-oxoglutarate => oxaloacetate (module M00011, complete in this genome)
(1) 2-Oxoglutarate + Enzyme N6-(lipoyl)lysine => [Dihydrolipoyllysine-residue succinyltransferase] S-succinyldihydrolipoyllysine. 2-Oxoglutarate + Thiamin diphosphate <=> 3-Carboxy-1-hydroxypropyl-ThPP + CO2 (R00621, EC 1.2.4.2). Catalysed by 2-oxoglutarate dehydrogenase E1 component: OH491_10730. Then: 3-Carboxy-1-hydroxypropyl-ThPP + Enzyme N6-(lipoyl)lysine <=> [Dihydrolipoyllysine-residue succinyltransferase] S-succinyldihydrolipoyllysine + Thiamin diphosphate (R03316, EC 1.2.4.2). Catalysed by 2-oxoglutarate dehydrogenase E1 component: OH491_10730. Alternatively: 2-Oxoglutarate + Enzyme N6-(lipoyl)lysine <=> [Dihydrolipoyllysine-residue succinyltransferase] S-succinyldihydrolipoyllysine + CO2 (R01700, EC 1.2.4.2). Catalysed by 2-oxoglutarate dehydrogenase E1 component: OH491_10730.
(2) [Dihydrolipoyllysine-residue succinyltransferase] S-succinyldihydrolipoyllysine => Succinyl-CoA + Enzyme N6-(dihydrolipoyl)lysine. Succinyl-CoA + Enzyme N6-(dihydrolipoyl)lysine <=> CoA + [Dihydrolipoyllysine-residue succinyltransferase] S-succinyldihydrolipoyllysine (R02570, EC 2.3.1.61). Catalysed by 2-oxoglutarate dehydrogenase E2 component (dihydrolipoamide succinyltransferase): odhB (OH491_10735).
(3) Enzyme N6-(dihydrolipoyl)lysine <=> Enzyme N6-(lipoyl)lysine. Enzyme N6-(dihydrolipoyl)lysine + NAD+ <=> Enzyme N6-(lipoyl)lysine + NADH + H+ (R07618, EC 1.8.1.4). Catalysed by dihydrolipoyl dehydrogenase: lpdA (OH491_09585), lpdA (OH491_10740).
(4) Succinyl-CoA <=> Succinate. ATP + Succinate + CoA <=> ADP + Orthophosphate + Succinyl-CoA (R00405, EC 6.2.1.5). Catalysed by succinyl-CoA synthetase alpha subunit: sucD (OH491_22465); succinyl-CoA synthetase beta subunit: sucC (OH491_22475).
(5) Succinate <=> Fumarate. Quinone + Succinate <=> Hydroquinone + Fumarate (R02164, EC 1.3.5.1). Catalysed by succinate dehydrogenase flavoprotein subunit: OH491_14310; succinate dehydrogenase iron-sulfur subunit: OH491_14315; succinate dehydrogenase cytochrome b subunit: OH491_14305.
(6) Fumarate <=> (S)-Malate. (S)-Malate <=> Fumarate + H2O (R01082, EC 4.2.1.2). Catalysed by fumarate hydratase, class I: OH491_03585; fumarate hydratase, class II: OH491_19945.
(7) (S)-Malate <=> Oxaloacetate. (S)-Malate + NAD+ <=> Oxaloacetate + NADH + H+ (R00342, EC 1.1.1.37). Catalysed by malate dehydrogenase: OH491_08670.

## NAD biosynthesis, aspartate => quinolinate => NAD (module M00115, complete in this genome)
(1) L-Aspartate <=> Iminoaspartate. L-Aspartate + Oxygen <=> Iminoaspartate + Hydrogen peroxide (R00481, EC 1.4.3.16). Catalysed by L-aspartate oxidase: nadB (OH491_02600).
(2) Iminoaspartate <=> Quinolinate. Quinolinate + 2 H2O + Orthophosphate <=> Iminoaspartate + Glycerone phosphate (R04292, EC 2.5.1.72). Catalysed by quinolinate synthase: nadA (OH491_17575).
(3) Quinolinate <=> Nicotinate D-ribonucleotide. Nicotinate D-ribonucleotide + Diphosphate + CO2 <=> Quinolinate + 5-Phospho-alpha-D-ribose 1-diphosphate (R03348, EC 2.4.2.19). Catalysed by nicotinate-nucleotide pyrophosphorylase (carboxylating): nadC (OH491_00415).
(4) Nicotinate D-ribonucleotide <=> Deamino-NAD+. ATP + Nicotinate D-ribonucleotide <=> Diphosphate + Deamino-NAD+ (R03005, EC 2.7.7.18). Catalysed by nicotinate-nucleotide adenylyltransferase: nadD (OH491_08225), nadD (OH491_26355).
(5) Deamino-NAD+ <=> NAD+. ATP + Deamino-NAD+ + L-Glutamine + H2O <=> AMP + Diphosphate + NAD+ + L-Glutamate (R00257, EC 6.3.5.1). Catalysed by NAD+ synthase (glutamine-hydrolysing): OH491_03510.

## Pantothenate biosynthesis, valine/L-aspartate => pantothenate (module M00119, complete in this genome)
(1) L-Valine <=> 3-Methyl-2-oxobutanoic acid. Reaction R01214 (ilvE, OH491_14615), as in step 5 of module M00019.
(2) 3-Methyl-2-oxobutanoic acid <=> 2-Dehydropantoate. 5,10-Methylenetetrahydrofolate + 3-Methyl-2-oxobutanoic acid + H2O <=> Tetrahydrofolate + 2-Dehydropantoate (R01226, EC 2.1.2.11). Catalysed by 3-methyl-2-oxobutanoate hydroxymethyltransferase: panB (OH491_14910).
(3) 2-Dehydropantoate <=> (R)-Pantoate. (R)-Pantoate + NADP+ <=> 2-Dehydropantoate + NADPH + H+ (R02472, EC 1.1.1.169). Catalysed by 2-dehydropantoate 2-reductase: OH491_11620.
(4) New starting compound: L-Aspartate <=> beta-Alanine. L-Aspartate <=> beta-Alanine + CO2 (R00489, EC 4.1.1.11). Catalysed by aspartate 1-decarboxylase: OH491_00805.
(5) (R)-Pantoate + beta-Alanine <=> Pantothenate. ATP + (R)-Pantoate + beta-Alanine <=> AMP + Diphosphate + Pantothenate (R02473, EC 6.3.2.1). Catalysed by pantoate--beta-alanine ligase: panC (OH491_02590).

## Coenzyme A biosynthesis, pantothenate => CoA (module M00120, complete in this genome)
(1) Pantothenate <=> D-4'-Phosphopantothenate. ATP + Pantothenate <=> ADP + D-4'-Phosphopantothenate (R03018, EC 2.7.1.33). Catalysed by type III pantothenate kinase: OH491_00405.
(2) D-4'-Phosphopantothenate <=> (R)-4'-Phosphopantothenoyl-L-cysteine. CTP + D-4'-Phosphopantothenate + L-Cysteine <=> CMP + Diphosphate + (R)-4'-Phosphopantothenoyl-L-cysteine (R04231, EC 6.3.2.5). Catalysed by phosphopantothenoylcysteine decarboxylase / phosphopantothenate---cysteine ligase: OH491_00440.
(3) (R)-4'-Phosphopantothenoyl-L-cysteine <=> Pantetheine 4'-phosphate. (R)-4'-Phosphopantothenoyl-L-cysteine <=> Pantetheine 4'-phosphate + CO2 (R03269, EC 4.1.1.36). Catalysed by phosphopantothenoylcysteine decarboxylase / phosphopantothenate---cysteine ligase: OH491_00440.
(4) Pantetheine 4'-phosphate <=> Dephospho-CoA. ATP + Pantetheine 4'-phosphate <=> Diphosphate + Dephospho-CoA (R03035, EC 2.7.7.3). Catalysed by pantetheine-phosphate adenylyltransferase: coaD (OH491_09625).
(5) Dephospho-CoA <=> CoA. ATP + Dephospho-CoA <=> ADP + CoA (R00130, EC 2.7.1.24). Catalysed by dephospho-CoA kinase: coaE (OH491_09090).

## Adenine ribonucleotide biosynthesis, IMP => ADP,ATP (module M00049, complete in this genome)
(1) IMP <=> N6-(1,2-Dicarboxyethyl)-AMP. GTP + IMP + L-Aspartate <=> GDP + Orthophosphate + N6-(1,2-Dicarboxyethyl)-AMP (R01135, EC 6.3.4.4). Catalysed by adenylosuccinate synthase: OH491_19975.
(2) N6-(1,2-Dicarboxyethyl)-AMP <=> AMP. N6-(1,2-Dicarboxyethyl)-AMP <=> Fumarate + AMP (R01083, EC 4.3.2.2). Catalysed by adenylosuccinate lyase: purB (OH491_14100).
(3) AMP <=> ADP. ATP + AMP <=> 2 ADP (R00127, EC 2.7.4.3). Catalysed by adenylate kinase: OH491_12610, OH491_18430.
(4) ADP <=> ATP. ATP + NDP <=> ADP + Nucleoside triphosphate (R00331, EC 2.7.4.6). Catalysed by nucleoside-diphosphate kinase: ndk.

## CMP-KDO biosynthesis, ribulose-5P => CMP-KDO (module M00063, complete in this genome)
(1) D-Ribulose 5-phosphate <=> D-Arabinose 5-phosphate. D-Arabinose 5-phosphate <=> D-Ribulose 5-phosphate (R01530, EC 5.3.1.13). Catalysed by arabinose-5-phosphate isomerase: OH491_14650.
(2) D-Arabinose 5-phosphate <=> 3-Deoxy-D-manno-octulosonate 8-phosphate. 3-Deoxy-D-manno-octulosonate 8-phosphate + Orthophosphate <=> Phosphoenolpyruvate + D-Arabinose 5-phosphate + H2O (R03254, EC 2.5.1.55). Catalysed by 2-dehydro-3-deoxyphosphooctonate aldolase (KDO 8-P synthase): kdsA (OH491_17730).
(3) 3-Deoxy-D-manno-octulosonate 8-phosphate <=> 3-Deoxy-D-manno-octulosonate. 3-Deoxy-D-manno-octulosonate 8-phosphate + H2O <=> 3-Deoxy-D-manno-octulosonate + Orthophosphate (R03350, EC 3.1.3.45). Catalysed by 3-deoxy-D-manno-octulosonate 8-phosphate phosphatase (KDO 8-P phosphatase): OH491_14605.
(4) 3-Deoxy-D-manno-octulosonate <=> CMP-3-deoxy-D-manno-octulosonate. CTP + 3-Deoxy-D-manno-octulosonate <=> Diphosphate + CMP-3-deoxy-D-manno-octulosonate (R03351, EC 2.7.7.38). Catalysed by 3-deoxy-manno-octulosonate cytidylyltransferase (CMP-KDO synthetase): kdsB (OH491_17370).

## C1-unit interconversion, prokaryotes (module M00140, complete in this genome)
(1) Tetrahydrofolate <=> 5,10-Methylenetetrahydrofolate. 5,10-Methylenetetrahydrofolate + Glycine + H2O <=> Tetrahydrofolate + L-Serine (R00945, EC 2.1.2.1). Catalysed by glycine hydroxymethyltransferase: OH491_05545.
(2) 5,10-Methylenetetrahydrofolate <=> 5,10-Methenyltetrahydrofolate. 5,10-Methylenetetrahydrofolate + NADP+ <=> 5,10-Methenyltetrahydrofolate + NADPH (R01220, EC 1.5.1.5). Catalysed by methylenetetrahydrofolate dehydrogenase (NADP+) / methenyltetrahydrofolate cyclohydrolase: folD (OH491_21630).
(3) 5,10-Methenyltetrahydrofolate <=> 10-Formyltetrahydrofolate. 5,10-Methenyltetrahydrofolate + H2O <=> 10-Formyltetrahydrofolate + H+ (R01655, EC 3.5.4.9). Catalysed by methylenetetrahydrofolate dehydrogenase (NADP+) / methenyltetrahydrofolate cyclohydrolase: folD.
(4) 10-Formyltetrahydrofolate <=> Tetrahydrofolate. Tetrahydrofolate + Formate + ATP <=> ADP + Orthophosphate + 10-Formyltetrahydrofolate (R00943, EC 6.3.4.3). Catalysed by formate--tetrahydrofolate ligase: OH491_05530.

## Assimilatory sulfate reduction, sulfate => H2S (module M00176, complete in this genome)
(1) Sulfate <=> Adenylyl sulfate. ATP + Sulfate <=> Diphosphate + Adenylyl sulfate (R00529, EC 2.7.7.4). Catalysed by sulfate adenylyltransferase subunit 1: OH491_07705; sulfate adenylyltransferase subunit 2: cysD (OH491_07710).
(2) Adenylyl sulfate <=> 3'-Phosphoadenylyl sulfate. ATP + Adenylyl sulfate <=> ADP + 3'-Phosphoadenylyl sulfate (R00509, EC 2.7.1.25). Catalysed by adenylylsulfate kinase: cysC (OH491_07715).
(3) 3'-Phosphoadenylyl sulfate <=> Sulfite. Thioredoxin + 3'-Phosphoadenylyl sulfate <=> Thioredoxin disulfide + Sulfite + Adenosine 3',5'-bisphosphate (R02021, EC 1.8.4.8). Catalysed by phosphoadenosine phosphosulfate reductase: OH491_09550.
(4) Sulfite <=> Hydrogen sulfide. Hydrogen sulfide + 3 NADP+ + 3 H2O <=> Sulfite + 3 NADPH + 3 H+ (R00858, EC 1.8.1.2). Catalysed by sulfite reductase (NADPH) flavoprotein alpha-component: OH491_21645; sulfite reductase (NADPH) hemoprotein beta-component: OH491_02805.

## Glycine cleavage system (module M00621, complete in this genome)
(1) Glycine + Lipoylprotein <=> [Protein]-S8-aminomethyldihydrolipoyllysine + CO2 (R03425, EC 1.4.4.2). Catalysed by glycine cleavage system P protein (glycine dehydrogenase): gcvP (OH491_06975).
(2) [Protein]-S8-aminomethyldihydrolipoyllysine + Tetrahydrofolate <=> Dihydrolipoylprotein + 5,10-Methylenetetrahydrofolate + Ammonia (R04125, EC 2.1.2.10). Catalysed by glycine cleavage system T protein (aminomethyltransferase): gcvT (OH491_23445).
(3) Dihydrolipoylprotein <=> Lipoylprotein. Dihydrolipoylprotein + NAD+ <=> Lipoylprotein + NADH + H+ (R03815, EC 1.8.1.4). Catalysed by dihydrolipoyl dehydrogenase: lpdA.
(4) From the substrate of step 2: Glycine + Tetrahydrofolate <=> Ammonia + 5,10-Methylenetetrahydrofolate. Glycine + Tetrahydrofolate + NAD+ <=> 5,10-Methylenetetrahydrofolate + Ammonia + CO2 + NADH + H+ (R01221, EC 1.4.1.27). Catalysed by glycine cleavage system P protein (glycine dehydrogenase): gcvP; dihydrolipoyl dehydrogenase: lpdA; glycine cleavage system T protein (aminomethyltransferase): gcvT; glycine cleavage system H protein: gcvH (OH491_23450).

## Leucine biosynthesis, 2-oxoisovalerate => 2-oxoisocaproate (module M00432, complete in this genome)
(1) 3-Methyl-2-oxobutanoic acid + Acetyl-CoA <=> alpha-Isopropylmalate. alpha-Isopropylmalate + CoA <=> Acetyl-CoA + 3-Methyl-2-oxobutanoic acid + H2O (R01213, EC 2.3.3.13). Catalysed by 2-isopropylmalate synthase: leuA (OH491_05665), cimA (OH491_09600).
(2) alpha-Isopropylmalate => (2R,3S)-3-Isopropylmalate. alpha-Isopropylmalate <=> 2-Isopropylmaleate + H2O (R03968, EC 4.2.1.33). Catalysed by 3-isopropylmalate/(R)-2-methylmalate dehydratase large subunit: leuC (OH491_07060); 3-isopropylmalate/(R)-2-methylmalate dehydratase small subunit: leuD (OH491_07055). Then: (2R,3S)-3-Isopropylmalate <=> 2-Isopropylmaleate + H2O (R04001, EC 4.2.1.33). Catalysed by 3-isopropylmalate/(R)-2-methylmalate dehydratase large subunit: leuC; 3-isopropylmalate/(R)-2-methylmalate dehydratase small subunit: leuD.
(3) (2R,3S)-3-Isopropylmalate <=> 4-Methyl-2-oxopentanoate. (2R,3S)-3-Isopropylmalate + NAD+ <=> (2S)-2-Isopropyl-3-oxosuccinate + NADH + H+ (R04426, EC 1.1.1.85). Catalysed by 3-isopropylmalate dehydrogenase: leuB (OH491_03580). Then: 4-Methyl-2-oxopentanoate + CO2 <=> (2S)-2-Isopropyl-3-oxosuccinate (R01652). Non-enzymatic.

## Fatty acid biosynthesis, initiation (module M00082, complete in this genome)
(1) Acetyl-CoA <=> Malonyl-CoA. ATP + Acetyl-CoA + HCO3- <=> ADP + Orthophosphate + Malonyl-CoA (R00742, EC 6.4.1.2). Catalysed by acetyl-CoA carboxylase, biotin carboxylase subunit: accC (OH491_20610); acetyl-CoA carboxylase carboxyl transferase subunit alpha: OH491_05030; acetyl-CoA carboxylase carboxyl transferase subunit beta: accD (OH491_00775); acetyl-CoA carboxylase biotin carboxyl carrier protein: accB (OH491_20605).
(2) Malonyl-CoA <=> Malonyl-[acyl-carrier protein]. Malonyl-CoA + Acyl-carrier protein <=> CoA + Malonyl-[acyl-carrier protein] (R01626, EC 2.3.1.39). Catalysed by [acyl-carrier-protein] S-malonyltransferase: fabD (OH491_12690).
(3) From the substrate of step 1: Acetyl-CoA <=> Acetyl-[acyl-carrier protein]. Reaction R01624. No gene is listed for this step.
(4) Acetyl-[acyl-carrier protein] + Malonyl-[acyl-carrier protein] <=> Acetoacetyl-[acp]. Reaction R04355 (OH491_10020, OH491_12490, OH491_13250, OH491_13410, OH491_25415), as in step 1 of module M00083.
  Alternative to steps 3-4: Acetyl-CoA + Malonyl-[acyl-carrier protein] <=> Acetoacetyl-[acp]. Acetyl-CoA + Malonyl-[acyl-carrier protein] <=> Acetoacetyl-[acp] + CoA + CO2 (R10707, EC 2.3.1.180). Catalysed by 3-oxoacyl-[acyl-carrier-protein] synthase III: OH491_08065, OH491_09015.

## Pyruvate oxidation, pyruvate => acetyl-CoA (module M00307, complete in this genome)
(1) Pyruvate + Thiamin diphosphate => 2-(alpha-Hydroxyethyl)thiamine diphosphate. Pyruvate + Thiamin diphosphate <=> 2-(alpha-Hydroxyethyl)thiamine diphosphate + CO2 (R00014, EC 1.2.4.1, 2.2.1.6). Catalysed by pyruvate dehydrogenase E1 component subunit alpha: pdhA (OH491_21920); pyruvate dehydrogenase E1 component subunit beta: OH491_21915; acetolactate synthase I/II/III large subunit: ilvB, OH491_16015; acetolactate synthase I/III small subunit: OH491_07045, ilvN.
(2) 2-(alpha-Hydroxyethyl)thiamine diphosphate + Enzyme N6-(lipoyl)lysine <=> [Dihydrolipoyllysine-residue acetyltransferase] S-acetyldihydrolipoyllysine + Thiamin diphosphate (R03270, EC 1.2.4.1). Catalysed by pyruvate dehydrogenase E1 component subunit alpha: pdhA; pyruvate dehydrogenase E1 component subunit beta: OH491_21915.
(3) [Dihydrolipoyllysine-residue acetyltransferase] S-acetyldihydrolipoyllysine => Acetyl-CoA + Enzyme N6-(dihydrolipoyl)lysine. Acetyl-CoA + Enzyme N6-(dihydrolipoyl)lysine <=> CoA + [Dihydrolipoyllysine-residue acetyltransferase] S-acetyldihydrolipoyllysine (R02569, EC 2.3.1.12). Catalysed by pyruvate dehydrogenase E2 component (dihydrolipoyllysine-residue acetyltransferase): OH491_21910.
  Alternative to steps 1-3: Pyruvate <=> Acetyl-CoA. Pyruvate + CoA + NAD+ <=> Acetyl-CoA + CO2 + NADH + H+ (R00209, EC 1.2.1.104). Catalysed by pyruvate dehydrogenase E1 component subunit alpha: pdhA; pyruvate dehydrogenase E1 component subunit beta: OH491_21915; dihydrolipoyl dehydrogenase: lpdA; pyruvate dehydrogenase E2 component (dihydrolipoyllysine-residue acetyltransferase): OH491_21910. Alternatively: 2 Reduced ferredoxin + Acetyl-CoA + CO2 + 2 H+ <=> 2 Oxidized ferredoxin + Pyruvate + CoA (R01196, EC 1.2.7.1). Catalysed by pyruvate-ferredoxin/flavodoxin oxidoreductase: nifJ (OH491_14995). Alternatively: Pyruvate + CoA + Oxidized flavodoxin <=> Acetyl-CoA + CO2 + Reduced flavodoxin (R10866, EC 1.2.8.1). Catalysed by pyruvate-ferredoxin/flavodoxin oxidoreductase: nifJ.
(4) Enzyme N6-(dihydrolipoyl)lysine <=> Enzyme N6-(lipoyl)lysine. Reaction R07618 (lpdA), as in step 3 of module M00011.

## Lipoic acid biosynthesis, plants and bacteria, octanoyl-ACP => dihydrolipoyl-E2/H (module M00881, complete in this genome)
(1) Octanoyl-[acp] <=> [Lipoyl-carrier protein E2]-N6-octanoyl-L-lysine. Octanoyl-[acp] + Lipoyl-carrier protein E2 <=> [Lipoyl-carrier protein E2]-N6-octanoyl-L-lysine + Acyl-carrier protein (R12427, EC 2.3.1.181). Catalysed by lipoyl(octanoyl) transferase: lipB (OH491_11310).
(2) [Lipoyl-carrier protein E2]-N6-octanoyl-L-lysine <=> Enzyme N6-(dihydrolipoyl)lysine. [Lipoyl-carrier protein E2]-N6-octanoyl-L-lysine + [Fe-S] cluster scaffold protein carrying a [4Fe-4S]2+ cluster + 2 S-Adenosyl-L-methionine + 2 Reduced [2Fe-2S] ferredoxin + 8 H+ <=> Enzyme N6-(dihydrolipoyl)lysine + [Fe-S] cluster scaffold protein + 2 Hydrogen sulfide + 4 Fe2+ + 2 L-Methionine + 2 5'-Deoxyadenosine + 2 Oxidized [2Fe-2S] ferredoxin (R12423, EC 2.8.1.8). Catalysed by lipoyl synthase: lipA (OH491_11305).
(3) From the substrate of step 1: Octanoyl-[acp] <=> [Glycine cleavage system H]-N6-octanoyl-L-lysine. Octanoyl-[acp] + Glycine cleavage system H <=> [Glycine cleavage system H]-N6-octanoyl-L-lysine + Acyl-carrier protein (R12428, EC 2.3.1.181). Catalysed by lipoyl(octanoyl) transferase: lipB; lipoyl(octanoyl) transferase: OH491_17675.
(4) [Glycine cleavage system H]-N6-octanoyl-L-lysine <=> Dihydrolipoylprotein. [Glycine cleavage system H]-N6-octanoyl-L-lysine + [Fe-S] cluster scaffold protein carrying a [4Fe-4S]2+ cluster + 2 S-Adenosyl-L-methionine + 2 Reduced [2Fe-2S] ferredoxin + 8 H+ <=> Dihydrolipoylprotein + [Fe-S] cluster scaffold protein + 2 Hydrogen sulfide + 4 Fe2+ + 2 L-Methionine + 2 5'-Deoxyadenosine + 2 Oxidized [2Fe-2S] ferredoxin (R12424, EC 2.8.1.8). Catalysed by lipoyl synthase: lipA.

## UDP-GlcNAc biosynthesis, prokaryotes, Fru-6P => UDP-GlcNAc (module M00909, complete in this genome)
(1) D-Fructose 6-phosphate <=> D-Glucosamine 6-phosphate. L-Glutamine + D-Fructose 6-phosphate <=> L-Glutamate + D-Glucosamine 6-phosphate (R00768, EC 2.6.1.16). Catalysed by glutamine---fructose-6-phosphate transaminase (isomerizing): glmS (OH491_22150).
(2) D-Glucosamine 6-phosphate <=> alpha-D-Glucosamine 1-phosphate. alpha-D-Glucosamine 1-phosphate <=> D-Glucosamine 6-phosphate (R02060, EC 5.4.2.10). Catalysed by phosphoglucosamine mutase: OH491_08085.
(3) alpha-D-Glucosamine 1-phosphate <=> N-Acetyl-alpha-D-glucosamine 1-phosphate. Acetyl-CoA + alpha-D-Glucosamine 1-phosphate <=> CoA + N-Acetyl-alpha-D-glucosamine 1-phosphate (R05332, EC 2.3.1.157). Catalysed by glucosamine-1-phosphate N-acetyltransferase: OH491_08195.
(4) N-Acetyl-alpha-D-glucosamine 1-phosphate <=> UDP-N-acetyl-alpha-D-glucosamine. UTP + N-Acetyl-alpha-D-glucosamine 1-phosphate <=> Diphosphate + UDP-N-acetyl-alpha-D-glucosamine (R00416, EC 2.7.7.23). Catalysed by UDP-N-acetylglucosamine/UDP-N-acetylgalactosamine diphosphorylase: OH491_05515.

## Thiamine salvage pathway, HMP/HET => TMP (module M00899, complete in this genome)
(1) 5-(2-Hydroxyethyl)-4-methylthiazole <=> 4-Methyl-5-(2-phosphooxyethyl)thiazole. ATP + 5-(2-Hydroxyethyl)-4-methylthiazole <=> ADP + 4-Methyl-5-(2-phosphooxyethyl)thiazole (R04448, EC 2.7.1.50). Catalysed by hydroxyethylthiazole kinase: thiM (OH491_22405).
(2) New starting compound: 4-Amino-5-hydroxymethyl-2-methylpyrimidine <=> 4-Amino-2-methyl-5-(phosphooxymethyl)pyrimidine. ATP + 4-Amino-5-hydroxymethyl-2-methylpyrimidine <=> ADP + 4-Amino-2-methyl-5-(phosphooxymethyl)pyrimidine (R03471, EC 2.7.1.49). Catalysed by hydroxymethylpyrimidine/phosphomethylpyrimidine kinase: thiD (OH491_22415).
(3) 4-Amino-2-methyl-5-(phosphooxymethyl)pyrimidine <=> 4-Amino-5-hydroxymethyl-2-methylpyrimidine diphosphate. ATP + 4-Amino-2-methyl-5-(phosphooxymethyl)pyrimidine <=> ADP + 4-Amino-5-hydroxymethyl-2-methylpyrimidine diphosphate (R04509, EC 2.7.4.7). Catalysed by hydroxymethylpyrimidine/phosphomethylpyrimidine kinase: thiD.
(4) 4-Amino-5-hydroxymethyl-2-methylpyrimidine diphosphate + 4-Methyl-5-(2-phosphooxyethyl)thiazole <=> Thiamin monophosphate. 4-Amino-5-hydroxymethyl-2-methylpyrimidine diphosphate + 4-Methyl-5-(2-phosphooxyethyl)thiazole <=> Diphosphate + Thiamin monophosphate (R03223, EC 2.5.1.3). Catalysed by thiamine-phosphate pyrophosphorylase: thiE (OH491_22410).

## Proline biosynthesis, glutamate => proline (module M00015, complete in this genome)
(1) L-Glutamate <=> L-Glutamyl 5-phosphate. ATP + L-Glutamate <=> ADP + L-Glutamyl 5-phosphate (R00239, EC 2.7.2.11). Catalysed by glutamate 5-kinase: proB (OH491_00715).
(2) L-Glutamyl 5-phosphate <=> L-Glutamate 5-semialdehyde. L-Glutamate 5-semialdehyde + Orthophosphate + NADP+ <=> L-Glutamyl 5-phosphate + NADPH + H+ (R03313, EC 1.2.1.41). Catalysed by glutamate-5-semialdehyde dehydrogenase: OH491_09025.
(3) L-Glutamate 5-semialdehyde <=> (S)-1-Pyrroline-5-carboxylate. L-Glutamate 5-semialdehyde <=> (S)-1-Pyrroline-5-carboxylate + H2O (R03314). Non-enzymatic.
(4) (S)-1-Pyrroline-5-carboxylate <=> L-Proline. L-Proline + NADP+ <=> (S)-1-Pyrroline-5-carboxylate + NADPH + H+ (R01251, EC 1.5.1.2). Catalysed by pyrroline-5-carboxylate reductase: proC (OH491_15630).

## Phosphatidylethanolamine (PE) biosynthesis, PA => PS => PE (module M00093, complete in this genome)
(1) Phosphatidate <=> CDP-diacylglycerol. CTP + Phosphatidate <=> Diphosphate + CDP-diacylglycerol (R01799, EC 2.7.7.41). Catalysed by phosphatidate cytidylyltransferase: OH491_19820, OH491_21660.
(2) CDP-diacylglycerol <=> Phosphatidylserine. CDP-diacylglycerol + L-Serine <=> CMP + Phosphatidylserine (R01800, EC 2.7.8.8). Catalysed by CDP-diacylglycerol---serine O-phosphatidyltransferase: pssA (OH491_15030).
(3) Phosphatidylserine <=> Phosphatidylethanolamine. Phosphatidylserine <=> Phosphatidylethanolamine + CO2 (R02055, EC 4.1.1.65). Catalysed by phosphatidylserine decarboxylase: asd (OH491_25950).

## Arginine biosynthesis, ornithine => arginine (module M00844, complete in this genome)
(1) Carbamoyl phosphate + L-Ornithine <=> L-Citrulline. Carbamoyl phosphate + L-Ornithine <=> Orthophosphate + L-Citrulline (R01398, EC 2.1.3.3). Catalysed by ornithine carbamoyltransferase: argF (OH491_11965).
(2) L-Citrulline + L-Aspartate <=> N-(L-Arginino)succinate. ATP + L-Citrulline + L-Aspartate <=> AMP + Diphosphate + N-(L-Arginino)succinate (R01954, EC 6.3.4.5). Catalysed by argininosuccinate synthase: OH491_13975.
(3) N-(L-Arginino)succinate <=> L-Arginine + Fumarate. N-(L-Arginino)succinate <=> Fumarate + L-Arginine (R01086, EC 4.3.2.1). Catalysed by argininosuccinate lyase: argH (OH491_14145).

## Glycogen biosynthesis, glucose-1P => glycogen/starch (module M00854, complete in this genome)
(1) D-Glucose 1-phosphate <=> UDP-glucose. Reaction R00289. No gene is listed for this step.
(2) UDP-glucose <=> Amylose. Reaction R00292. No gene is listed for this step.
(3) From the substrate of step 1: D-Glucose 1-phosphate <=> ADP-glucose. ATP + D-Glucose 1-phosphate <=> Diphosphate + ADP-glucose (R00948, EC 2.7.7.27). Catalysed by glucose-1-phosphate adenylyltransferase: OH491_22155.
(4) ADP-glucose <=> Amylose. ADP-glucose + Amylose <=> ADP + Amylose (R02421, EC 2.4.1.21). Catalysed by starch synthase: glgA (OH491_09755).
(5) Amylose <=> Starch (R02110, EC 2.4.1.18). Catalysed by 1,4-alpha-glucan branching enzyme: glgB (OH491_08260).

## Cysteine biosynthesis, serine => cysteine (module M00021, complete in this genome)
(1) L-Serine <=> O-Acetyl-L-serine. L-Serine + Acetyl-CoA <=> O-Acetyl-L-serine + CoA (R00586, EC 2.3.1.30). Catalysed by serine O-acetyltransferase: OH491_17970, OH491_20520.
(2) O-Acetyl-L-serine + Hydrogen sulfide <=> L-Cysteine. O-Acetyl-L-serine + Hydrogen sulfide <=> L-Cysteine + Acetate (R00897, EC 2.5.1.47). Catalysed by cysteine synthase: cysK (OH491_10605), cysK (OH491_10695).

## Phosphate acetyltransferase-acetate kinase pathway, acetyl-CoA => acetate (module M00579, complete in this genome)
(1) Acetyl-CoA <=> Acetyl phosphate. Acetyl-CoA + Orthophosphate <=> CoA + Acetyl phosphate (R00230, EC 2.3.1.8). Catalysed by phosphate acetyltransferase: OH491_21230; putative phosphotransacetylase: OH491_21275.
(2) Acetyl phosphate <=> Acetate. ATP + Acetate <=> ADP + Acetyl phosphate (R00315, EC 2.7.2.1). Catalysed by acetate kinase: OH491_21290.

## CAM (Crassulacean acid metabolism), light (module M00169, complete in this genome)
(1) (S)-Malate <=> Pyruvate + CO2. (S)-Malate + NADP+ <=> Pyruvate + CO2 + NADPH + H+ (R00216, EC 1.1.1.40). Catalysed by malate dehydrogenase (oxaloacetate-decarboxylating)(NADP+): OH491_06640.
(2) Pyruvate <=> Phosphoenolpyruvate. ATP + Pyruvate + Orthophosphate <=> AMP + Phosphoenolpyruvate + Diphosphate (R00206, EC 2.7.9.1). Catalysed by pyruvate, orthophosphate dikinase: ppdK (OH491_00475).

## Glycogen degradation, glycogen => glucose-6P (module M00855, complete in this genome)
(1) Starch <=> D-Glucose 1-phosphate. Starch + Orthophosphate <=> Amylose + D-Glucose 1-phosphate (R02111, EC 2.4.1.1). Catalysed by glycogen phosphorylase: OH491_20505; 4-alpha-glucanotransferase: malQ (OH491_02725); pullulanase: OH491_27155.
(2) D-Glucose 1-phosphate <=> D-Glucose 6-phosphate (R08639, EC 5.4.2.2). Catalysed by phosphoglucomutase: OH491_05510.

## GDP-L-Fuc biosynthesis, GDP-Man => GDP-L-Fuc (module M01016, complete in this genome)
(1) GDP-mannose <=> GDP-4-dehydro-6-deoxy-D-mannose. GDP-mannose <=> GDP-4-dehydro-6-deoxy-D-mannose + H2O (R00888, EC 4.2.1.47). Catalysed by GDPmannose 4,6-dehydratase: gmd (OH491_02575).
(2) GDP-4-dehydro-6-deoxy-D-mannose <=> GDP-L-fucose. GDP-L-fucose + NADP+ <=> GDP-4-dehydro-6-deoxy-D-mannose + NADPH + H+ (R05692, EC 1.1.1.271). Catalysed by GDP-L-fucose synthase: OH491_02580.

## UDP-GlcA/GalA biosynthesis, UDP-Glc => UDP-GlcA => UDP-GalA (module M00999, complete in this genome)
(1) UDP-glucose <=> UDP-glucuronate. UDP-glucose + H2O + 2 NAD+ <=> UDP-glucuronate + 2 NADH + 2 H+ (R00286, EC 1.1.1.22). Catalysed by UDPglucose 6-dehydrogenase: OH491_12600.
(2) UDP-glucuronate <=> UDP-D-galacturonate (R01385, EC 5.1.3.6). Catalysed by UDP-glucuronate 4-epimerase: OH491_14690.

## Tetrahydrofolate biosynthesis, GTP => THF (module M00126, partly present)
(1) GTP <=> Formamidopyrimidine nucleoside triphosphate. Reaction R00428 (folE2), as in step 1 of module M00988.
(2) Formamidopyrimidine nucleoside triphosphate <=> 2,5-Diaminopyrimidine nucleoside triphosphate. Reaction R05046 (folE2), as in step 2 of module M00988.
(3) 2,5-Diaminopyrimidine nucleoside triphosphate <=> 2,5-Diamino-6-(5'-triphosphoryl-3',4'-trihydroxy-2'-oxopentyl)-amino-4-oxopyrimidine. Reaction R05048 (folE2), as in step 3 of module M00988.
(4) 2,5-Diamino-6-(5'-triphosphoryl-3',4'-trihydroxy-2'-oxopentyl)-amino-4-oxopyrimidine <=> 7,8-Dihydroneopterin 3'-triphosphate. Reaction R04639 (folE2), as in step 4 of module M00988.
(5) 7,8-Dihydroneopterin 3'-triphosphate <=> Dihydroneopterin phosphate. Reaction R04638. No gene is listed for this step.
(6) Dihydroneopterin phosphate <=> 7,8-Dihydroneopterin. Reaction R04621. No gene is listed for this step.
  Alternative to steps 5-6: 7,8-Dihydroneopterin 3'-triphosphate <=> 7,8-Dihydroneopterin. 7,8-Dihydroneopterin 3'-triphosphate + 3 H2O <=> 7,8-Dihydroneopterin + 3 Orthophosphate (R04620, EC 3.1.3.1). Catalysed by alkaline phosphatase: OH491_00720.
(7) 7,8-Dihydroneopterin <=> 6-(Hydroxymethyl)-7,8-dihydropterin. 7,8-Dihydroneopterin <=> Glycolaldehyde + 6-(Hydroxymethyl)-7,8-dihydropterin (R03504, EC 4.1.2.25). Catalysed by 7,8-dihydroneopterin aldolase/epimerase/oxygenase: folB (OH491_09705).
(8) 6-(Hydroxymethyl)-7,8-dihydropterin <=> 6-Hydroxymethyl-7,8-dihydropterin diphosphate. ATP + 6-(Hydroxymethyl)-7,8-dihydropterin <=> AMP + 6-Hydroxymethyl-7,8-dihydropterin diphosphate (R03503, EC 2.7.6.3). Catalysed by 2-amino-4-hydroxy-6-hydroxymethyldihydropteridine diphosphokinase: folK (OH491_09710).
(9) From the product of step 7: 6-(Hydroxymethyl)-7,8-dihydropterin <=> Dihydropteroate. 6-(Hydroxymethyl)-7,8-dihydropterin + 4-Aminobenzoate <=> Dihydropteroate + H2O (R03066, EC 2.5.1.15). Catalysed by dihydropteroate synthase: OH491_09700.
(10) From the product of step 8: 6-Hydroxymethyl-7,8-dihydropterin diphosphate <=> Dihydropteroate. 6-Hydroxymethyl-7,8-dihydropterin diphosphate + 4-Aminobenzoate <=> Diphosphate + Dihydropteroate (R03067, EC 2.5.1.15). Catalysed by dihydropteroate synthase: OH491_09700.
(11) Dihydropteroate <=> Dihydrofolate. ATP + Dihydropteroate + L-Glutamate <=> ADP + Orthophosphate + Dihydrofolate (R02237, EC 6.3.2.12, 6.3.2.17). Catalysed by dihydrofolate synthase / folylpolyglutamate synthase: OH491_00780.
(12) Dihydrofolate <=> Tetrahydrofolate. Reaction R00936 or R00939. No gene is listed for this step.

## De novo purine biosynthesis, PRPP + glutamine => IMP (module M00048, partly present)
(1) 5-Phospho-alpha-D-ribose 1-diphosphate + L-Glutamine <=> 5-Phosphoribosylamine. 5-Phosphoribosylamine + Diphosphate + L-Glutamate <=> L-Glutamine + 5-Phospho-alpha-D-ribose 1-diphosphate + H2O (R01072, EC 2.4.2.14). Catalysed by amidophosphoribosyltransferase: OH491_12840.
(2) 5-Phosphoribosylamine <=> 5'-Phosphoribosylglycinamide. ATP + 5-Phosphoribosylamine + Glycine <=> ADP + Orthophosphate + 5'-Phosphoribosylglycinamide (R04144, EC 6.3.4.13). Catalysed by phosphoribosylamine---glycine ligase: purD (OH491_17085).
